One subsystem of CONCOCT_32 (gzampieri/syntrophy), a genome-scale metabolic model of an organism or community that the file does not name: 10 reactions and 1 gene.
The model file names no subsystems; reactions are grouped by the subsystem or pathway that their identifiers have in BiGG, VMH, KEGG or MetaCyc, so a group may be only a fragment of its pathway.

1. ATP:pantothenate 4'-phosphotransferase, EC 2.7.1.33
   ATP + Pantetheine => H+ + ADP + Phosphopantetheine  (cytosol)
   Genes: CONCOCT_32__contig1515_584

2. ATP:pantetheine-4'-phosphate adenylyltransferase, EC 2.7.7.3
   ATP + Phosphopantetheine <=> PPi + Dephospho-CoA  (cytosol)

3. ATP:dephospho-CoA 3'-phosphotransferase, EC 2.7.1.24
   ATP + Dephospho-CoA => H+ + ADP + CoA  (cytosol)

4. ATP:pantothenate 4'-phosphotransferase, EC 2.7.1.33
   ATP + N-Pantothenoylcysteine => H+ + ADP + (R)-4'-Phosphopantothenoyl-L-cysteine  (cytosol)
   Genes: CONCOCT_32__contig1515_584

5. N-[(R)-4'-Phosphopantothenoyl]-L-cysteine carboxy-lyase, EC 4.1.1.36
   H+ + (R)-4'-Phosphopantothenoyl-L-cysteine => CO2 + Phosphopantetheine  (cytosol)

6. ATP:pantothenate 4'-phosphotransferase, EC 2.7.1.33
   ATP + PAN => H+ + ADP + 4-phosphopantothenate  (cytosol)
   Genes: CONCOCT_32__contig1515_584

7. 5,10-Methylenetetrahydrofolate:3-methyl-2-oxobutanoate hydroxymethyltransferase, EC 2.1.2.11
   H2O + 5-10-Methylenetetrahydrofolate + 3-Methyl-2-oxobutanoate <=> Tetrahydrofolate + 2-Dehydropantoate  (cytosol)

8. (R)-Pantoate:NADP+ 2-oxidoreductase, EC 1.1.1.169
   NADP + Pantoate <=> H+ + NADPH + 2-Dehydropantoate  (cytosol)

9. Pantothenate amidohydrolase, EC 3.5.1.22
   H2O + PAN <=> beta-Alanine + Pantoate  (cytosol)

10. CoA:apo-[acyl-carrier-protein] pantetheinephosphotransferase, EC 2.7.8.7
   CoA + apo-ACP <=> H+ + Adenosine 3-5-bisphosphate + ACP  (cytosol)

Subsystem: Pantothenate and CoA biosynthesis